One subsystem of 1496.6009.PATRIC.KEGGprot.bhi (csbl/cdifficile_diet_interactions), a genome-scale metabolic model of an organism or community that the file does not name: 4 reactions and 1 gene.
The model file names no subsystems; reactions are grouped by the subsystem or pathway that their identifiers have in BiGG, VMH, KEGG or MetaCyc, so a group may be only a fragment of its pathway.

reaction | equation | compartment | EC | gene rule | PMID
(-)-Limonene,NADPH:oxygen oxidoreductase (6-hydroxylating) | Limonene + NADPH + O2 + H+ -> (-)-trans-Carveol + H2O + NADP | cytosol | 1.14.13.48 | ag:AAC25032 | -
Carveol Dehydrogenase | NADP + (-)-trans-Carveol <-> Carvol + NADPH + H+ | cytosol | 1.1.1.243 | ag:AAC25032 | -
(-)-Limonene,NADPH:oxygen oxidoreductase (7-hydroxylating) | NADPH + O2 + H+ + Limonene -> Perillyl alcohol + H2O + NADP | cytosol | 1.14.13.49 | ag:AAC25032 | -
Geranyl-Diphosphate Diphosphate-Lyase [Cyclizing, (-)-Endo-Fenchol-Forming] | H2O + Geranyldiphosphate <-> Fenchyl alcohol + PPi + H+ | cytosol | 4.2.3.10 | - | -

Subsystem: Monoterpenoid biosynthesis